One subsystem of Prevotella copri CB7 DSM 18205 (petemeng/metagenomics-best-practices), a genome-scale metabolic model of Segatella copri DSM 18205: 8 reactions.
The model file names no subsystems; reactions are grouped by the subsystem or pathway that their identifiers have in BiGG, VMH, KEGG or MetaCyc, so a group may be only a fragment of its pathway.

- Adenosine [extracellular space] <-> Adenosine [periplasm]. Adenosine diffusion extracellular to periplasm, no gene assigned.
- benzoate [extracellular space] <-> benzoate [periplasm]. benzoate diffusion extracellular to periplasm, no gene assigned.
- chromate [extracellular space] <-> chromate [periplasm]. chromate diffusion extracellular to periplasm, no gene assigned.
- Deoxycytidine [extracellular space] <-> Deoxycytidine [periplasm]. Deoxycytidine diffusion extracellular to periplasm, no gene assigned.
- Deoxyuridine [extracellular space] <-> Deoxyuridine [periplasm]. Deoxyuridine diffusion extracellular to periplasm, no gene assigned.
- Inosine [extracellular space] <-> Inosine [periplasm]. Inosine diffusion extracellular to periplasm, no gene assigned.
- Uridine [extracellular space] <-> Uridine [periplasm]. Uridine diffusion extracellular to periplasm, no gene assigned.
- Guanine [extracellular space] <-> Guanine [periplasm]. Guanine diffusion extracellular to periplasm, no gene assigned.

Subsystem: Transport, Outer Membrane